Glutathione metabolism in Escherichia coli DEC6A
Subsystem of AGORA2 Escherichia coli DEC6A, a genome-scale metabolic model of Escherichia coli DEC6A, version 2.01. It holds 11 reactions and 24 genes.

reaction | equation | compartment | EC | gene rule | PMID
Alanyl Aminopeptidase (Cys-Gly) | L-cysteinylglycine + H2O => L-cysteine + Glycine | cytosol | 3.4.11.1, 3.4.11.2, 3.4.11.23, 3.4.13.-, 3.4.13.18 | (ECDEC6A_RS23665 or WP_001018194.1) or ECDEC6A_RS02255 or ECDEC6A_RS11740 or ECDEC6A_RS19535 or ECDEC6A_RS22745 or ECDEC6A_RS20045 or (WP_000133592.1 or ECDEC6A_RS11015) or (ECDEC6A_RS02015 or ECDEC6A_RS20045) | -
Gamma-Glutamylcysteine Synthetase | ATP + L-cysteine + L-glutamate => ADP + gamma-L-Glutamyl-L-cysteine + H+ + phosphate | cytosol | 6.3.2.2 | WP_001130654.1 or WP_000611804.1 or ECDEC6A_RS10385 | -
Glutathione Synthetase | ATP + gamma-L-Glutamyl-L-cysteine + Glycine => ADP + Reduced glutathione + H+ + phosphate | cytosol | 6.3.2.3 | WP_000593273.1 or ECDEC6A_RS09145 | -
Glutathione: 15-HPETE oxidoreductase | 15(S)-HPETE(1-) + 2 Reduced glutathione <=> Oxidized glutathione + H2O + (15S)-15-Hydroxy-5,8,11-cis-13-trans-eicosatetraenoate | cytosol | - | ECDEC6A_RS15810 or WP_001154168.1 | -
glutathione disulfide reductase | 2 Reduced glutathione + NADP+ <=> Oxidized glutathione + H+ + NADPH | cytosol | 1.8.1.7 | WP_000160808.1 or ECDEC6A_RS06015 | -
Glutathione Peroxidase | 2 Reduced glutathione + Hydrogen peroxide => Oxidized glutathione + 2 H2O | cytosol | 1.11.1.9 | (ECDEC6A_RS15810 or WP_001154168.1) or (ECDEC6A_RS15810 or WP_001154168.1) | -
5-Oxoproline Amidohydrolase (ATP-Hydrolysing) (Ir) | 5-oxoprolinate + ATP + 2 H2O => ADP + L-glutamate + H+ + phosphate | cytosol | 3.5.2.9 | ECDEC6A_RS09185 or WP_000105566.1 | -
(5-Glutamyl)-peptide:amino-acid 5-glutamyltransferase | L-3-Cyanoalanine + L-glutamate + H+ <=> gamma-Glutamyl-beta-cyanoalanine + H2O | cytosol | 2.3.2.2 | WP_000595082.1 or ECDEC6A_RS06265 | -
(5-Glutamyl)-peptide:amino-acid 5-glutamyltransferase | L-3-Cyanoalanine + L-glutamate + 2 H+ => gamma-Glutamyl-3-aminopropiononitrile + CO2 + H2O | cytosol | 2.3.2.2 | WP_000595082.1 or ECDEC6A_RS06265 | -
Gamma-glutamyltransferase | L-cysteinylglycine + L-glutamate => Reduced glutathione + H2O | cytosol | 2.3.2.2 | ECDEC6A_RS06265 or WP_000595082.1 | -
trypanothione:hydroperoxide oxidoreductase | N1,N8-Bis(glutathionyl)spermidine + Hydroperoxide <=> H2O + ROH + Trypanothione disulfide | cytosol | - | WP_001068682.1 | -

Genes: WP_000595082.1, ECDEC6A_RS06265, ECDEC6A_RS23665, WP_001018194.1, ECDEC6A_RS02255, ECDEC6A_RS11740, ECDEC6A_RS19535, ECDEC6A_RS22745, ECDEC6A_RS20045, WP_000133592.1, ECDEC6A_RS11015, ECDEC6A_RS02015, WP_001130654.1, WP_000611804.1, ECDEC6A_RS10385, ECDEC6A_RS15810, WP_001154168.1, WP_000160808.1, ECDEC6A_RS06015, WP_000593273.1, ECDEC6A_RS09145, ECDEC6A_RS09185, WP_000105566.1, WP_001068682.1